One subsystem of AGORA2 Escherichia coli KTE177, a genome-scale metabolic model of Escherichia coli KTE177, version 2.01: 9 reactions and 11 genes.

- Fe2+ + Protoporphyrin => 2 proton + Protoheme in the cytosol. Ferrochelatase, Cytosol, encoded by WKU_RS21095.
- Farnesyl diphosphate + Water + Protoheme => Heme O + Diphosphate in the cytosol. Heme O synthase (EC 2.5.1.-), encoded by WKU_RS21325.
- L-Glutamate 1-semialdehyde <=> 5-Amino-4-oxopentanoate in the cytosol. glutamate-1-semialdehyde aminotransferase (EC 5.4.3.8), encoded by WKU_RS22655.
- 2 5-Amino-4-oxopentanoate => 2 Water + proton + Porphobilinogen in the cytosol. Porphobilinogen Synthase (EC 4.2.1.24), encoded by WKU_RS21605.
- Water + 4 Porphobilinogen => Hydroxymethylbilane + 4 Ammonium in the cytosol. Hydroxymethylbilane Synthase (EC 2.5.1.61, 4.3.1.8), encoded by WKU_RS03885.
- Hydroxymethylbilane => Water + Uroporphyrinogen III in the cytosol. Uroporphyrinogen-Iii Synthase (EC 4.2.1.75), encoded by (WP_000026054.1 or WKU_RS03890) or (WKU_RS21760 or WP_001275859.1).
- 4 proton + Uroporphyrinogen III => 4 Carbon dioxide + Coproporphyrinogen III in the cytosol. Uroporphyrinogen Decarboxylase (Uroporphyrinogen Iii) (EC 4.1.1.37), encoded by WKU_RS02945.
- Coproporphyrinogen III + 2 proton + O2 => 2 Carbon dioxide + 2 Water + Protoporphyrinogen IX in the cytosol. Coproporphyrinogen Oxidase (O2 Required) (EC 1.3.3.3), encoded by WKU_RS11185.
- UroporphyrinogenI + 4 proton => 4 Carbon dioxide + Coproporphyrinogen I in the cytosol. uroporphyrinogen decarboxylase (uroporphyrinogen I) (EC 4.1.1.37), encoded by WKU_RS02945.

Subsystem: Heme synthesis